One subsystem of . (ModelSEED/MicrobiomeNotebooks), a genome-scale metabolic model of Amedibacillus dolichus DSM 3991: 11 reactions and 3 genes.
The model file names no subsystems; reactions are grouped by the subsystem or pathway that their identifiers have in BiGG, VMH, KEGG or MetaCyc, so a group may be only a fragment of its pathway.

reaction | equation | compartment | EC | gene rule | PMID
Octanoyl-CoA:oxygen 2-oxidoreductase | FAD + H+ + Octanoyl-CoA <-> FADH2 + (2E)-Octenoyl-CoA | cytosol | 1.3.3.6, 1.3.99.-, 1.3.99.13 | OAGBLH_03345 | -
(S)-3-Hydroxybutanoyl-CoA:NAD+ oxidoreductase | NAD + (S)-3-Hydroxybutyryl-CoA <-> NADH + H+ + Acetoacetyl-CoA | cytosol | 1.1.1.211, 1.1.1.35 | OAGBLH_03365 | -
Acetyl-CoA:acetyl-CoA C-acetyltransferase | 2 Acetyl-CoA <-> CoA + Acetoacetyl-CoA | cytosol | 2.3.1.9 | OAGBLH_03340 or OAGBLH_03340 | -
Lauroyl-CoA:(acceptor) 2,3-oxidoreductase | FAD + H+ + Lauroyl-CoA <-> FADH2 + (2E)-Dodecenoyl-CoA | cytosol | 1.3.3.6, 1.3.99.-, 1.3.99.13 | OAGBLH_03345 | -
Decanoyl-CoA:(acceptor) 2,3-oxidoreductase | FAD + H+ + Decanoyl-CoA <-> FADH2 + (2E)-Decenoyl-CoA | cytosol | 1.3.3.6, 1.3.99.-, 1.3.99.13 | OAGBLH_03345 | -
Glutaryl-CoA:(acceptor) 2,3-oxidoreductase (decarboxylating) | FAD + H+ + Glutaryl-CoA -> CO2 + Crotonyl-CoA + FADH2 | cytosol | 1.3.99.7 | OAGBLH_03345 | -
Butanoyl-CoA:oxygen 2-oxidoreductase | Crotonyl-CoA + FADH2 -> FAD + H+ + Butyryl-CoA | cytosol | 1.3.3.6, 1.3.8.1, 1.3.99.- | OAGBLH_03345 | -
Tetradecanoyl-CoA:(acceptor) 2,3-oxidoreductase | FAD + H+ + Myristoyl-CoA <-> FADH2 + (2E)-Tetradecenoyl-CoA | cytosol | 1.3.3.6, 1.3.99.-, 1.3.99.13 | OAGBLH_03345 | -
Palmitoyl-CoA:oxygen 2-oxidoreductase | FAD + H+ + Palmitoyl-CoA <-> FADH2 + (2E)-Hexadecenoyl-CoA | cytosol | 1.3.3.6, 1.3.8.9, 1.3.99.- | OAGBLH_03345 | -
Hexanoyl-CoA:(acceptor) 2,3-oxidoreductase | FAD + H+ + Hexanoyl-CoA <-> FADH2 + (2E)-Hexenoyl-CoA | cytosol | 1.3.3.6, 1.3.8.1, 1.3.99.- | OAGBLH_03345 | -
(S)-3-Hydroxybutanoyl-CoA hydro-lyase | (S)-3-Hydroxybutyryl-CoA -> H2O + Crotonyl-CoA | cytosol | 4.2.1.-, 4.2.1.17, 4.2.1.55 | OAGBLH_03365 | -

Genes: OAGBLH_03345, OAGBLH_03365, OAGBLH_03340

Subsystem: Fatty Acid Degradation